Pathway: Cell cycle - Caulobacter - Brevundimonas sp. DS20
KEGG pathway brd04112
Organism: Brevundimonas sp. DS20 (Prokaryotes > Bacteria > Alphaproteobacteria > Brevundimonas)
The steps and any description are KEGG's general ones. This genome's genes are matched to them by orthology.
Class: Cellular Processes > Cell growth and death

Cell cycle progression of Caulobacter crescentus is implemented by an elaborate transcriptional regulatory network. During the life cycle, Caulobacter divides asymmetrically producing two distinct cell types with specialized development programs. The sessile stalked cell immediately initiates a new round of division cycle, whereas the motile swarmer cell remains in the G1 phase for a defined interval before differentiating into the stalked cell and entering into the S phase. The division process is centered around three master regulator proteins, DnaA, GcrA, and CtrA. DnaA and GcrA together drive the synthesis of proteins needed to complete DNA replication. CtrA controls the transcription of a diverse group of genes, which are required for essential morphological, metabolic, and cell cycle events.

Interactions and regulation (reference wiring, genes placed by orthology)
* Key: -> activation, -| inhibition, => induced expression, =| repressed expression, --- binding, -+- dissociation, ..> indirect effect, -/- lost interaction, ... state change.
* JL11_00540 [pleC] -> pleD (phosphorylation)
* JL11_00540 [pleC] -| JL11_13875 [divK] (dephosphorylation)
* JL11_00540 [pleC] --- JL11_05980 [divJ]
* JL11_13875 [divK] -| JL11_00780 [cckA]
* JL11_00780 [cckA] -> JL11_00795 [chpT] (phosphorylation)
* JL11_00795 [chpT] -> JL11_06025 [ctrA] (phosphorylation)
* JL11_00795 [chpT] -| JL11_04830 [cpdR] (phosphorylation)
* JL11_06025 [ctrA] => JL11_13875 [divK]; JL11_15955 [ftsQ]; JL11_15940 [ftsZ]; JL11_15950 [ftsA]; JL11_15445 [ftsW]; JL11_15440 [murG]; JL11_15390 [ccrM]; JL11_02365 [flp]/JL11_02690 [flp]; pleD
* JL11_05980 [divJ] -> JL11_13875 [divK]; pleD (phosphorylation)
* JL11_00005 [dnaA] => JL11_07760 [dnaB]/JL11_12960 [dnaB]
* JL11_09885 [lon] -| JL11_15390 [ccrM]
* the complex of clpP + JL11_09880 [clpX] -| JL11_06025 [ctrA]
* the complex of clpP + JL11_09880 [clpX] -| JL11_04830 [cpdR]

Genes
* JL11_09885: DNA-binding protein [K01338; EC 3.4.21.53]
* clpP (JL11_09865): ATP-dependent Clp protease proteolytic subunit [K01358; EC 3.4.21.92]
* JL11_00005: chromosomal replication initiation protein [K02313]
* JL11_07760: replicative DNA helicase [K02314; EC 5.6.2.3]
* JL11_12960: replicative DNA helicase [K02314; EC 5.6.2.3]
* pleD (JL11_13870): response regulator PleD [K02488; EC 2.7.7.65]
* JL11_15440: UDP-diphospho-muramoylpentapeptide beta-N-acetylglucosaminyltransferase [K02563; EC 2.4.1.227]
* JL11_02365: fimbrial protein [K02651]
* JL11_02690: hypothetical protein [K02651]
* JL11_15940: cell division protein FtsZ [K03531]
* JL11_09880: ATP-dependent Clp protease ATP-binding subunit ClpX [K03544]
* JL11_15445: cell division protein FtsW [K03588; EC 2.4.99.28]
* JL11_15955: cell division protein FtsQ [K03589]
* JL11_15950: cell division protein FtsA [K03590]
* JL11_00540: histidine kinase [K07716; EC 2.7.13.3]
* JL11_05980: histidine kinase [K11357; EC 2.7.13.3]
* JL11_13875: two-component system response regulator [K11443]
* JL11_10110: RIP metalloprotease RseP [K11749; EC 3.4.24.-]
* JL11_15390: modification methylase [K13581; EC 2.1.1.72]
* JL11_06025: two-component system response regulator [K13584]
* JL11_00780: ATPase [K13587; EC 2.7.13.3]
* JL11_00795: histidine phosphotransferase [K13588]
* JL11_04830: MFS transporter [K13589]
* JL11_12315: response regulator [K13591]
